One subsystem of outputB (diCenzo-GC/Tn-Core), a genome-scale metabolic model of an organism or community that the file does not name: 18 reactions and 16 genes.
The model file names no subsystems; reactions are grouped by the subsystem or pathway that their identifiers have in BiGG, VMH, KEGG or MetaCyc, so a group may be only a fragment of its pathway.

1. Phosphoenolpyruvate:D-erythrose-4-phosphate, EC 2.5.1.54, 4.1.2.15
   H2O + Phosphoenolpyruvate + D-Erythrose4-phosphate -> H+ + Phosphate + DAHP  (cytosol)
   Genes: smc00155

2. 2-Dehydro-3-deoxy-D-arabino-heptonate 7-phosphate phosphate-lyase, EC 4.2.3.4
   DAHP -> H+ + Phosphate + 5-Dehydroquinate  (cytosol)
   Genes: smc00696

3. 3-Dehydroquinate hydro-lyase, EC 4.2.1.10
   5-Dehydroquinate -> H2O + 3-Dehydroshikimate  (cytosol)
   Genes: smc01343

4. Shikimate:NADP+ 5-oxidoreductase, EC 1.1.1.25, 1.1.1.282
   NADP + Shikimate <-> H+ + NADPH + 3-Dehydroshikimate  (cytosol)
   Genes: smc02791

5. ATP:shikimate 3-phosphotransferase, EC 2.7.1.71
   ATP + Shikimate <-> ADP + 3-phosphoshikimate  (cytosol)
   Genes: smc00695

6. Phosphoenolpyruvate:3-phosphoshikimate, EC 2.5.1.19
   Phosphoenolpyruvate + 3-phosphoshikimate -> H+ + Phosphate + 5-O--1-Carboxyvinyl-3-phosphoshikimate  (cytosol)
   Genes: smc00333

7. 5-O-(1-Carboxyvinyl)-3-phosphoshikimate phosphate-lyase, EC 4.2.3.5
   5-O--1-Carboxyvinyl-3-phosphoshikimate -> H+ + Phosphate + Chorismate  (cytosol)
   Genes: smc00007

8. Chorismate pyruvate-lyase (amino-accepting), EC 4.1.3.27
   NH3 + Chorismate -> H+ + H2O + Pyruvate + Anthranilate  (cytosol)
   Genes: smc02725 and smc02725

9. N-(5-Phospho-D-ribosyl)anthranilate:pyrophosphate, EC 2.4.2.18
   PRPP + Anthranilate -> PPi + N-5-phosphoribosyl-anthranilate  (cytosol)
   Genes: smc00235

10. N-(5-Phospho-beta-D-ribosyl)anthranilate ketol-isomerase, EC 5.3.1.24
   N-5-phosphoribosyl-anthranilate <-> 1-(2-carboxyphenylamino)-1-deoxyribulose 5-phosphate  (cytosol)
   Genes: smc02767

11. 1-(2-Carboxyphenylamino)-1-deoxy-D-ribulose-5-phosphate, EC 4.1.1.48
   H+ + 1-(2-carboxyphenylamino)-1-deoxyribulose 5-phosphate -> CO2 + H2O + Indoleglycerol phosphate  (cytosol)
   Genes: smc00236

12. (1S,2R)-1-C-(indol-3-yl)glycerol 3-phosphate, EC 4.1.2.8, 4.2.1.20
   Indoleglycerol phosphate <-> Glyceraldehyde3-phosphate + indol  (cytosol)
   Genes: smc02765 and smc02766

13. L-Serine hydro-lyase (adding indoleglycerol-phosphate), EC 4.2.1.122, 4.2.1.20
   L-Serine + indol -> H2O + L-Tryptophan  (cytosol)
   Genes: smc02765 and smc02766

14. Chorismate pyruvate-lyase (amino-accepting), EC 4.1.3.27
   L-Glutamine + Chorismate -> H+ + L-Glutamate + Pyruvate + Anthranilate  (cytosol)
   Genes: smc02725 and smc02725

15. Chorismate pyruvatemutase, EC 5.4.99.5
   Chorismate -> Prephenate  (cytosol)
   Genes: smc03858

16. Prephenate hydro-lyase (decarboxylating), EC 4.2.1.51, 4.2.1.91
   H+ + Prephenate -> CO2 + H2O + Phenylpyruvate  (cytosol)
   Genes: smc02899

17. Prephenate:NADP+ oxidoreductase(decarboxylating), EC 1.3.1.13
   NADP + Prephenate -> CO2 + NADPH + p-hydroxyphenylpyruvate  (cytosol)
   Genes: smc00711

18. Prephenate:NAD+ oxidoreductase(decarboxylating), EC 1.3.1.12
   NAD + Prephenate -> CO2 + NADH + p-hydroxyphenylpyruvate  (cytosol)
   Genes: smc00711

Genes: smc00696, smc00155, smc02765, smc02766, smc00236, smc01343, smc02899, smc02725, smc00007, smc00333, smc00711, smc00695, smc02767, smc02791, smc00235, smc03858

Subsystem: Phenylalanine, tyrosine and tryptophan biosynthesis